caujManual5a (davinsaviro/21soilGEMs): Peptidoglycan biosynthesis
Organism: an organism or community that the file does not name
16 reactions and 13 genes.

- UDP-N-acetyl-alpha-D-glucosamine + Phosphoenolpyruvate <=> Orthophosphate + UDP-N-acetyl-3-(1-carboxyvinyl)-D-glucosamine in the cytoplasm. Phosphoenolpyruvate:UDP-N-acetyl-D-glucosamine 1-carboxyvinyl-transferase (EC 2.5.1.7), encoded by Cau_ji_chr_1201. Included by getKEGGModelForOrganism (using HMMs)
- NAD+ + UDP-N-acetylmuramate <=> NADH + H+ + UDP-N-acetyl-3-(1-carboxyvinyl)-D-glucosamine in the cytoplasm. UDP-N-acetylmuramate:NADP+ oxidoreductase (EC 1.3.1.98), encoded by Cau_ji_chr_1088. Included by getKEGGModelForOrganism (using HMMs)
- NADP+ + UDP-N-acetylmuramate <=> NADPH + H+ + UDP-N-acetyl-3-(1-carboxyvinyl)-D-glucosamine in the cytoplasm. UDP-N-acetylmuramate:NADP+ oxidoreductase (EC 1.3.1.98), encoded by Cau_ji_chr_1088. Included by getKEGGModelForOrganism (using HMMs)
- ATP + 2 D-Alanine <=> ADP + Orthophosphate + D-Alanyl-D-alanine in the cytoplasm. D-alanine:D-alanine ligase (ADP-forming) (EC 6.3.2.4), encoded by Cau_ji_chr_1090. Included by getKEGGModelForOrganism (using HMMs)
- ATP + D-Alanyl-D-alanine + UDP-N-acetylmuramoyl-L-alanyl-gamma-D-glutamyl-L-lysine <=> ADP + Orthophosphate + UDPMurNAc(oyl-L-Ala-D-gamma-Glu-L-Lys-D-Ala-D-Ala) in the cytoplasm. UDP-N-acetylmuramoyl-L-alanyl-D-glutamyl-L-lysine:alanyl-D-alanine ligase (ADP-forming) (EC 6.3.2.10), encoded by Cau_ji_pla_0417 or Cau_ji_chr_2147 or Cau_ji_chr_1080. Included by getKEGGModelForOrganism (using HMMs)
- UDPMurNAc(oyl-L-Ala-D-gamma-Glu-L-Lys-D-Ala-D-Ala) + di-trans,poly-cis-Undecaprenyl phosphate <=> UMP + MurAc(oyl-L-Ala-D-gamma-Glu-L-Lys-D-Ala-D-Ala)-diphospho-undecaprenol in the cytoplasm. UDPMurAc(oyl-L-Ala-D-gamma-Glu-L-Lys-D-Ala-D-Ala):undecaprenyl-phosphate phospho-N-acetylmuramoyl-pentapeptide-transferase (EC 2.7.8.13), encoded by Cau_ji_chr_1081. Included by getKEGGModelForOrganism (using HMMs)
- UDP-N-acetyl-alpha-D-glucosamine + MurAc(oyl-L-Ala-D-gamma-Glu-L-Lys-D-Ala-D-Ala)-diphospho-undecaprenol <=> UDP + Undecaprenyl-diphospho-N-acetylmuramoyl-(N-acetylglucosamine)-L-alanyl-gamma-D-glutamyl-L-lysyl-D-alanyl-D-alanine in the cytoplasm. UDP-N-acetyl-D-glucosamine:N-acetyl-alpha-D-muramyl(oyl-L-Ala-gamma-D-Glu-L-Lys-D-Ala-D-Ala)-diphosphoundecaprenol 4-beta-N-acetylglucosaminlytransferase (EC 2.4.1.227), encoded by Cau_ji_chr_1084. Included by getKEGGModelForOrganism (using HMMs)
- ATP + D-Alanyl-D-alanine + UDP-N-acetylmuramoyl-L-alanyl-gamma-D-glutamyl-meso-2,6-diaminopimelate <=> ADP + Orthophosphate + UDP-N-acetylmuramoyl-L-alanyl-D-glutamyl-6-carboxy-L-lysyl-D-alanyl-D-alanine in the cytoplasm. UDP-N-acetylmuramoyl-L-alanyl-D-glutamyl-meso-2,6-diaminoheptanedioate:D-alanyl-D-alanine ligase(ADP-forming) (EC 6.3.2.10), encoded by Cau_ji_pla_0417 or Cau_ji_chr_2147 or Cau_ji_chr_1080 or Cau_ji_chr_1079. Included by getKEGGModelForOrganism (using HMMs)
- UDP-N-acetylmuramoyl-L-alanyl-D-glutamyl-6-carboxy-L-lysyl-D-alanyl-D-alanine + di-trans,poly-cis-Undecaprenyl phosphate => UMP + Undecaprenyl-diphospho-N-acetylmuramoyl-L-alanyl-D-glutamyl-meso-2,6-diaminopimeloyl-D-alanyl-D-alanine in the cytoplasm. UDP-N-acetylmuramoyl-L-alanyl-gamma-D-glutamyl-meso-2,6-diaminopimeloyl-D-alanyl-D-alanine:undecaprenyl-phosphate phospho-N-acetylmuramoyl-pentapeptide-transferase (EC 2.7.8.13), encoded by Cau_ji_chr_1081. Included by getKEGGModelForOrganism (using HMMs)
- UDP-N-acetyl-alpha-D-glucosamine + Undecaprenyl-diphospho-N-acetylmuramoyl-L-alanyl-D-glutamyl-meso-2,6-diaminopimeloyl-D-alanyl-D-alanine => UDP + Undecaprenyl-diphospho-N-acetylmuramoyl-(N-acetylglucosamine)-L-alanyl-D-glutamyl-meso-2,6-diaminopimeloyl-D-alanyl-D-alanine in the cytoplasm. UDP-N-acetyl-D-glucosamine:undecaprenyl-diphospho-N-acetylmuramoyl-L-alanyl-gamma-D-glutamyl-meso-2,6-diaminopimeloyl-D-alanyl-D-alanine 4-beta-N-acetylglucosaminlytransferase (EC 2.4.1.227), encoded by Cau_ji_chr_1084. Included by getKEGGModelForOrganism (using HMMs)
- ATP + L-Alanine + UDP-N-acetylmuramate <=> ADP + Orthophosphate + UDP-N-acetylmuramoyl-L-alanine in the cytoplasm. UDP-N-acetylmuramate:L-alanine ligase (ADP-forming) (EC 6.3.2.8), encoded by Cau_ji_chr_1087. Included by getKEGGModelForOrganism (using HMMs)
- ATP + D-Glutamate + UDP-N-acetylmuramoyl-L-alanine <=> ADP + Orthophosphate + UDP-N-acetylmuramoyl-L-alanyl-D-glutamate in the cytoplasm. UDP-N-acetylmuramoyl-L-alanine:D-glutamate ligase(ADP-forming) (EC 6.3.2.9), encoded by Cau_ji_chr_1082. Included by getKEGGModelForOrganism (using HMMs)
- ATP + L-Lysine + UDP-N-acetylmuramoyl-L-alanyl-D-glutamate <=> ADP + Orthophosphate + UDP-N-acetylmuramoyl-L-alanyl-gamma-D-glutamyl-L-lysine in the cytoplasm. UDP-N-acetylmuramoyl-L-alanyl-D-glutamate:L-lysine gamma-ligase (ADP-forming); (EC 6.3.2.7), encoded by Cau_ji_chr_1079. Included by getKEGGModelForOrganism (using HMMs)
- ATP + meso-2,6-Diaminoheptanedioate + UDP-N-acetylmuramoyl-L-alanyl-D-glutamate <=> ADP + Orthophosphate + UDP-N-acetylmuramoyl-L-alanyl-gamma-D-glutamyl-meso-2,6-diaminopimelate in the cytoplasm. UDP-N-acetylmuramoyl-L-alanyl-D-glutamate:(L)-meso-2,6-diaminoheptanedioate gamma-ligase (ADP-forming); (EC 6.3.2.13), encoded by Cau_ji_chr_1079. Included by getKEGGModelForOrganism (using HMMs)
- 8 Isopentenyl diphosphate + trans,trans-Farnesyl diphosphate <=> 8 Diphosphate + di-trans,poly-cis-Undecaprenyl diphosphate in the cytoplasm. (2E,6E)-farnesyl-diphosphate:isopentenyl-diphosphate cistransferase (adding 8 isopentenyl units) (EC 2.5.1.31), encoded by Cau_ji_chr_2443. Included by getKEGGModelForOrganism (using HMMs)
- H2O + di-trans,poly-cis-Undecaprenyl diphosphate => Orthophosphate + di-trans,poly-cis-Undecaprenyl phosphate in the cytoplasm. undecaprenyl-diphosphate phosphohydrolase (EC 3.6.1.27), encoded by Cau_ji_chr_4509. Included by getKEGGModelForOrganism (using HMMs)